Pathway: Biosynthesis of amino acids - Tianxiuia mixotrophica
KEGG pathway tmix01230
Organism: Tianxiuia mixotrophica (Prokaryotes > Bacteria > Clostridia > Tianxiuia)
The steps and any description are KEGG's general ones. This genome's genes are matched to them by orthology.
Only part of this genome's gene assignments is listed here.
Class: Pathway map

Reactions
2-Dehydro-3-deoxy-D-arabino-heptonate 7-phosphate => 3-Dehydroquinate. 2-Dehydro-3-deoxy-D-arabino-heptonate 7-phosphate <=> 3-Dehydroquinate + Orthophosphate (R03083, EC 4.2.3.4). Catalysed by 3-dehydroquinate synthase: aroB (ACQ4KW_02045).
L-Methionine => S-Adenosyl-L-methionine. Orthophosphate + Diphosphate + S-Adenosyl-L-methionine <=> ATP + L-Methionine + H2O (R00177, EC 2.5.1.6). Catalysed by S-adenosylmethionine synthetase: metK (ACQ4KW_18945).
Carbamoyl phosphate + L-Ornithine => L-Citrulline. Carbamoyl phosphate + L-Ornithine <=> Orthophosphate + L-Citrulline (R01398, EC 2.1.3.3). Catalysed by ornithine carbamoyltransferase: argF (ACQ4KW_19830).
